One subsystem of GCA_000024265.1 (dienerlab/2026_strain_course), a genome-scale metabolic model of an organism or community that the file does not name: 8 reactions and 3 genes.

1. 4-hydroxybenzaldehyde:NAD+ oxidoreductase, EC 1.2.1.28
   H2O + NAD + p-Hydroxybenzaldehyde ⇌ 2 H+ + NADH + 4-Hydroxybenzoate  (cytosol)
   Genes: CP001726_1_2473
   KEGG R01293; MetaNetX MNXR105209

2. Benzaldehyde:NAD+ oxidoreductase, EC 1.2.1.29
   H2O + NAD + Benzaldehyde ⇌ 2 H+ + NADH + Benzoate  (cytosol)
   Genes: CP001726_1_1834 or CP001726_1_2473
   KEGG R01419, R01486; MetaNetX MNXR96365

3. Phenylethylalcohol:NAD+ oxidoreductase, EC 1.1.1.1
   NAD + 2-phenylethanol ⇌ H+ + NADH + alpha-Tolualdehyde  (cytosol)
   Genes: CP001726_1_2472
   KEGG R02611; MetaNetX MNXR95722

4. 4-Hydroxyphenylethanol:NAD+ oxidoreductase, EC 1.1.1.1
   NAD + Tyrosol ⇌ H+ + NADH + 4-Hydroxyphenylacetaldehyde  (cytosol)
   Genes: CP001726_1_2472
   KEGG R04304; MetaNetX MNXR108795

5. p-Methylbenzaldehyde:NADP+ oxidoreductase, EC 1.2.1.7
   H2O + NADP + p-Tolualdehyde ⇌ 2 H+ + NADPH + Toluate  (cytosol)
   Genes: CP001726_1_2473
   KEGG R05289; MetaNetX MNXR109459

6. rxn03934, EC 1.2.1.7
   H2O + NADP + o-Tolualdehyde ⇌ 2 H+ + NADPH + o-Toluate  (cytosol)
   Genes: CP001726_1_2473
   KEGG R05663; MetaNetX MNXR109745

7. rxn03935, EC 1.2.1.7
   H2O + NADP + m-Tolualdehyde ⇌ 2 H+ + NADPH + m-toluate  (cytosol)
   Genes: CP001726_1_2473
   KEGG R05664; MetaNetX MNXR109746

8. 3-hydroxybenzaldehyde:NAD+ oxidoreductase, EC 1.2.1.28
   H2O + NAD + 3-Hydroxybenzaldehyde ⇌ 2 H+ + NADH + 3-Hydroxybenzoate  (cytosol)
   Genes: CP001726_1_2473
   KEGG R07667; MetaNetX MNXR111262

Subsystem: toluene degradation to benzoate